One subsystem of AGORA2 Enterococcus faecium DO, a genome-scale metabolic model of Enterococcus faecium DO, version 2.01: 4 reactions and 4 genes.

reaction | equation | compartment | EC | gene rule | PMID
hydroxymethylpyrimidine kinase (ATP) | 4-Amino-5-hydroxymethyl-2-methylpyrimidine + ATP -> 4-Amino-2-methyl-5-phosphomethylpyrimidine + ADP + proton | cytosol | 2.7.1.49 | EFAEDRAFT_RS12605 | -
phosphomethylpyrimidine kinase | 4-Amino-2-methyl-5-phosphomethylpyrimidine + ATP -> 2-Methyl-4-amino-5-hydroxymethylpyrimidine diphosphate + ADP | cytosol | 2.7.4.7 | EFAEDRAFT_RS12605 | -
thiazole phosphate synthesis | ATP + L-cysteine + 1-deoxy-D-xylulose 5-phosphate + L-tyrosine -> 4-Hydroxy-benzyl alcohol + 4-Methyl-5-(2-phosphoethyl)-thiazole + L-alanine + AMP + Carbon dioxide + Water + proton + Diphosphate | cytosol | - | (EFAEDRAFT_RS07160 or EFAEDRAFT_RS02790) and unknown genes | -
Thiamin Pyrophosphokinase (Ec 2.7.6.2) | ATP + Thiamin -> AMP + proton + Thiamine diphosphate | cytosol | 2.7.6.2 | EFAEDRAFT_RS04895 | -

Subsystem: Thiamine metabolism